Lahtvee2016 - Automatically generated model for S. cerevisiae - osmo600_1 (BioModels MODEL1511100015): Riboflavin metabolism
Organism: Saccharomyces cerevisiae
3 reactions.

reaction | equation | compartment | EC | gene rule | PMID
Riboflavin kinase | ATP + riboflavin => ADP + FMN | cytosol | 2.7.1.26 | - | -
Acid phosphatase PHO11 | FMN + H2O => riboflavin + phosphate | cytosol | 3.1.3.2 | - | -
FAD synthetase | ATP + FMN => diphosphate + FAD | cytosol | 2.7.7.2 | - | -